One subsystem of Model Exported from COBRA Toolbox (emilpaulitz/PCM), a genome-scale metabolic model of an organism or community that the file does not name: 5 reactions and 1 gene.

1. 3-ureidopropanoate amidohydrolase
   H2O, water + H+, proton + 3-Ureidopropionate -> beta-Alanine + CO2, carbon dioxide + Ammonia  (chloroplast)
   Note: Evidence and GPR from Uniprot or BRENDA

2. 5,6-Dihydrouracil:NADP+ oxidoreductase
   Nicotinamide adenine dinucleotide phosphate + 5,6-Dihydrouracil -> Nicotinamide adenine dinucleotide phosphate - reduced + H+, proton + Uracil  (chloroplast)
   Genes: ATTul_0_3G26930

3. 5,6-Dihydrouracil:NADP+ oxidoreductase (reversible)
   Nicotinamide adenine dinucleotide phosphate - reduced + H+, proton + Uracil -> Nicotinamide adenine dinucleotide phosphate + 5,6-Dihydrouracil  (chloroplast)
   Genes: ATTul_0_3G26930

4. 5,6-dihydrouracil amidohydrolase
   H2O, water + 5,6-Dihydrouracil -> 3-Ureidopropionate  (chloroplast)
   Note: Evidence and GPR from Uniprot or BRENDA

5. 5,6-dihydrouracil amidohydrolase (reversible)
   3-Ureidopropionate -> H2O, water + 5,6-Dihydrouracil  (chloroplast)
   Note: Evidence and GPR from Uniprot or BRENDA

Subsystem: MetaCyc:uracil degradation I (reductive)